One subsystem of sf301 (PaulineGHG/aucomana), a genome-scale metabolic model of an organism or community that the file does not name: 4 reactions and 4 genes.

reaction | equation | compartment | EC | gene rule | PMID
L-methionine:2-oxo-acid aminotransferase | L-methionine + a 2-oxo carboxylate <=> 4-(methylsulfanyl)-2-oxobutanoate + a proteinogenic amino acid | cytosol | - | SF0515 | -
Fenton reaction | hydrogen peroxide + Fe2+ => hydroxyl radical + OH- + Fe3+ | cytosol | - | - | -
RXN-12541 | 2 dioxygen + 2 Fe2+ => 2 superoxide + 2 Fe3+ | cytosol | - | - | -
superoxide dismutase precursor (Cu-Zn) | 2 superoxide + 2 H+ => dioxygen + hydrogen peroxide | cytosol | - | (SF1673) or (SF1684) or (SF3985) | -

Subsystem: ethylene biosynthesis III (microbes)